Naphthalene degradation in Lacticaseibacillus casei
Subsystem of Lactobacillus casei strain LC5 (Tjmoutinho/Lactobacillus), a genome-scale metabolic model of Lacticaseibacillus casei. It holds 7 reactions and 3 genes.
The model file names no subsystems; reactions are grouped by the subsystem or pathway that their identifiers have in BiGG, VMH, KEGG or MetaCyc, so a group may be only a fragment of its pathway.

1. rxn04723 (rxn04723_c), EC 1.2.1.-
   H2O + NAD + 3-Methylsalicylaldehyde <=> NADH + 2 H+ + 3-Methylsalicylate  (cytosol)
   Genes: 1582__SBML_DOTcSBML_DOT__peg_._104

2. (2-naphthyl)methanol:NAD+ oxidoreductase (rxn04736_c), EC 1.1.1.1
   NAD + (2-Naphthyl)methanol <=> NADH + H+ + 2-Naphthaldehyde  (cytosol)
   Genes: 1582__SBML_DOTcSBML_DOT__peg_._2748 or 1582__SBML_DOTcSBML_DOT__peg_._714

3. rxn04737 (rxn04737_c), EC 1.2.1.-
   H2O + NAD + 2-Naphthaldehyde <=> NADH + 2 H+ + 2-Naphthoic acid  (cytosol)
   Genes: 1582__SBML_DOTcSBML_DOT__peg_._104

4. salicylaldehyde:NAD+ oxidoreductase (rxn02107_c), EC 1.2.1.-, 1.2.1.65
   H2O + NAD + Salicylaldehyde <=> NADH + 2 H+ + SALC  (cytosol)
   Genes: 1582__SBML_DOTcSBML_DOT__peg_._104

5. 1-hydroxymethylnaphthalene:NAD+ oxidoreductase (rxn04726_c), EC 1.1.1.1
   NAD + 1-Naphthalenemethanol <=> NADH + H+ + 1-Naphthaldehyde  (cytosol)
   Genes: 1582__SBML_DOTcSBML_DOT__peg_._2748 or 1582__SBML_DOTcSBML_DOT__peg_._714

6. rxn04727 (rxn04727_c), EC 1.2.1.-
   H2O + NAD + 1-Naphthaldehyde <=> NADH + 2 H+ + 1-Naphthoic acid  (cytosol)
   Genes: 1582__SBML_DOTcSBML_DOT__peg_._104

7. rxn04744 (rxn04744_c), EC 1.2.1.-
   H2O + NAD + 4-Hydroxymethylsalicylaldehyde <=> NADH + 2 H+ + 4-Hydroxymethylsalicylate  (cytosol)
   Genes: 1582__SBML_DOTcSBML_DOT__peg_._104